Pathway: Microbial metabolism in diverse environments - Methylobacterium oryzae (part 1 of 2)
KEGG pathway mor01120
Organism: Methylobacterium oryzae (Prokaryotes > Bacteria > Alphaproteobacteria > Methylobacterium)
Genes are placed on KEGG's reference pathway by orthology. The organism may not use every step.
Class: Pathway map

Pentose phosphate pathway (Pentose phosphate cycle) (module M00004, complete in this genome):
Step 1: beta-D-Glucose 6-phosphate <=> D-Glucono-1,5-lactone 6-phosphate. beta-D-Glucose 6-phosphate + NADP+ <=> D-Glucono-1,5-lactone 6-phosphate + NADPH + H+ (R02736, EC 1.1.1.363, 1.1.1.49). Catalysed by glucose-6-phosphate 1-dehydrogenase: MOC_4456, zwf (MOC_4977). Alternatively: beta-D-Glucose 6-phosphate + NAD+ <=> D-Glucono-1,5-lactone 6-phosphate + NADH + H+ (R10907, EC 1.1.1.363). Catalysed by glucose-6-phosphate 1-dehydrogenase: MOC_4456, zwf.
Step 2: D-Glucono-1,5-lactone 6-phosphate <=> 6-Phospho-D-gluconate. D-Glucono-1,5-lactone 6-phosphate + H2O <=> 6-Phospho-D-gluconate (R02035, EC 3.1.1.31). Catalysed by 6-phosphogluconolactonase: MOC_2733.
Step 3: 6-Phospho-D-gluconate <=> D-Ribulose 5-phosphate. 6-Phospho-D-gluconate + NADP+ <=> D-Ribulose 5-phosphate + CO2 + NADPH + H+ (R01528, EC 1.1.1.44). Catalysed by 6-phosphogluconate dehydrogenase: gnd (MOC_2732). Alternatively: 6-Phospho-D-gluconate + NAD+ <=> D-Ribulose 5-phosphate + CO2 + NADH + H+ (R10221, EC 1.1.1.343). Catalysed by 6-phosphogluconate dehydrogenase: gnd.
Step 4: D-Ribulose 5-phosphate <=> D-Xylulose 5-phosphate (R01529, EC 5.1.3.1). Catalysed by ribulose-phosphate 3-epimerase: rpe (MOC_4078).
Step 5: From the product of step 3: D-Ribulose 5-phosphate <=> D-Ribose 5-phosphate. D-Ribose 5-phosphate <=> D-Ribulose 5-phosphate (R01056, EC 5.3.1.6). Catalysed by ribose 5-phosphate isomerase A: rpiA (MOC_3066).
Step 6: D-Ribose 5-phosphate + D-Xylulose 5-phosphate <=> Sedoheptulose 7-phosphate + D-Glyceraldehyde 3-phosphate. Sedoheptulose 7-phosphate + D-Glyceraldehyde 3-phosphate <=> D-Ribose 5-phosphate + D-Xylulose 5-phosphate (R01641, EC 2.2.1.1). Catalysed by transketolase: MOC_2729, MOC_3367, MOC_3368, tkt (MOC_3372).
Step 7: Sedoheptulose 7-phosphate + D-Glyceraldehyde 3-phosphate <=> D-Erythrose 4-phosphate + D-Fructose 6-phosphate (R08575, EC 2.2.1.2). Catalysed by transaldolase / glucose-6-phosphate isomerase: MOC_2731.
Step 8: D-Erythrose 4-phosphate + D-Xylulose 5-phosphate <=> D-Fructose 6-phosphate + D-Glyceraldehyde 3-phosphate. D-Fructose 6-phosphate + D-Glyceraldehyde 3-phosphate <=> D-Erythrose 4-phosphate + D-Xylulose 5-phosphate (R01067, EC 2.2.1.1). Catalysed by transketolase: MOC_2729, MOC_3367, MOC_3368, tkt.
Step 9: D-Fructose 6-phosphate <=> alpha-D-Glucose 6-phosphate. alpha-D-Glucose 6-phosphate <=> D-Fructose 6-phosphate (R13199, EC 5.3.1.9). Catalysed by transaldolase / glucose-6-phosphate isomerase: MOC_2731.
Step 10: alpha-D-Glucose 6-phosphate <=> beta-D-Glucose 6-phosphate (R02739, EC 5.3.1.9). Catalysed by transaldolase / glucose-6-phosphate isomerase: MOC_2731.

Formaldehyde assimilation, serine pathway (module M00346, complete in this genome):
Step 1: Glycine <=> L-Serine. 5,10-Methylenetetrahydrofolate + Glycine + H2O <=> Tetrahydrofolate + L-Serine (R00945, EC 2.1.2.1). Catalysed by glycine hydroxymethyltransferase: MOC_4517.
Step 2: L-Serine <=> Hydroxypyruvate. L-Serine + Glyoxylate <=> Hydroxypyruvate + Glycine (R00588, EC 2.6.1.45). Catalysed by alanine-glyoxylate transaminase / serine-glyoxylate transaminase / serine-pyruvate transaminase: MOC_4194.
Step 3: Hydroxypyruvate <=> D-Glycerate. D-Glycerate + NAD+ <=> Hydroxypyruvate + NADH + H+ (R01388, EC 1.1.1.26, 1.1.1.29, 1.1.1.81). Catalysed by glyoxylate reductase: MOC_3055; glycerate dehydrogenase: MOC_4193; glyoxylate/hydroxypyruvate reductase: MOC_6075.
Step 4: D-Glycerate <=> 2-Phospho-D-glycerate. D-Glycerate + ATP <=> 2-Phospho-D-glycerate + ADP (R08572, EC 2.7.1.165). Catalysed by glycerate 2-kinase: MOC_0129.
Step 5: 2-Phospho-D-glycerate <=> Phosphoenolpyruvate. 2-Phospho-D-glycerate <=> Phosphoenolpyruvate + H2O (R00658, EC 4.2.1.11). Catalysed by enolase 1/2/3: eno (MOC_1201).
Step 6: Phosphoenolpyruvate <=> Oxaloacetate. Orthophosphate + Oxaloacetate <=> H2O + Phosphoenolpyruvate + CO2 (R00345, EC 4.1.1.31). Catalysed by phosphoenolpyruvate carboxylase: MOC_4186, MOC_5819.
Step 7: Oxaloacetate <=> (S)-Malate. (S)-Malate + NAD+ <=> Oxaloacetate + NADH + H+ (R00342, EC 1.1.1.37). Catalysed by malate dehydrogenase: mdh (MOC_1133).
Step 8: (S)-Malate <=> L-Malyl-CoA. ATP + (S)-Malate + CoA <=> ADP + Orthophosphate + L-Malyl-CoA (R01256, EC 6.2.1.9). Catalysed by malate-CoA ligase subunit alpha: MOC_4188; malate-CoA ligase subunit beta: MOC_4189.
Step 9: L-Malyl-CoA <=> Glyoxylate. L-Malyl-CoA <=> Acetyl-CoA + Glyoxylate (R00473, EC 4.1.3.24). Catalysed by malyl-CoA/(S)-citramalyl-CoA lyase: MOC_2043, MOC_4185.
Step 10: Glyoxylate <=> Glycine. Reaction R00588 (MOC_4194), as in step 2 of module M00346.

Entner-Doudoroff pathway, glucose-6P => glyceraldehyde-3P + pyruvate (module M00008, complete in this genome):
Step 1: beta-D-Glucose 6-phosphate <=> D-Glucono-1,5-lactone 6-phosphate. Reaction R02736 (MOC_4456, zwf), as in step 1 of module M00004.
Step 2: D-Glucono-1,5-lactone 6-phosphate <=> 6-Phospho-D-gluconate. Reaction R02035 (MOC_2733), as in step 2 of module M00004.
Step 3: 6-Phospho-D-gluconate <=> 2-Dehydro-3-deoxy-6-phospho-D-gluconate. 6-Phospho-D-gluconate <=> 2-Dehydro-3-deoxy-6-phospho-D-gluconate + H2O (R02036, EC 4.2.1.12). Catalysed by phosphogluconate dehydratase: edd (MOC_3940).
Step 4: 2-Dehydro-3-deoxy-6-phospho-D-gluconate <=> D-Glyceraldehyde 3-phosphate + Pyruvate (R05605, EC 4.1.2.14). Catalysed by 2-dehydro-3-deoxyphosphogluconate aldolase / (4S)-4-hydroxy-2-oxoglutarate aldolase: MOC_3941.

Assimilatory sulfate reduction, sulfate => H2S (module M00176, complete in this genome):
Step 1: Sulfate <=> Adenylyl sulfate. ATP + Sulfate <=> Diphosphate + Adenylyl sulfate (R00529, EC 2.7.7.4). Catalysed by sulfate adenylyltransferase subunit 1: MOC_2188; sulfate adenylyltransferase subunit 2: MOC_2187.
Step 2: Adenylyl sulfate <=> 3'-Phosphoadenylyl sulfate. ATP + Adenylyl sulfate <=> ADP + 3'-Phosphoadenylyl sulfate (R00509, EC 2.7.1.25). Catalysed by adenylylsulfate kinase: MOC_2287.
Step 3: 3'-Phosphoadenylyl sulfate <=> Sulfite. Thioredoxin + 3'-Phosphoadenylyl sulfate <=> Thioredoxin disulfide + Sulfite + Adenosine 3',5'-bisphosphate (R02021, EC 1.8.4.8). Catalysed by phosphoadenosine phosphosulfate reductase: MOC_2186.
Step 4: Sulfite <=> Hydrogen sulfide. Hydrogen sulfide + 3 NADP+ + 3 H2O <=> Sulfite + 3 NADPH + 3 H+ (R00858, EC 1.8.1.2). Catalysed by sulfite reductase (NADPH) flavoprotein alpha-component: MOC_2184, MOC_2720; sulfite reductase (NADPH) hemoprotein beta-component: cysI (MOC_2183).

Assimilatory nitrate reduction, nitrate => ammonia (module M00531, complete in this genome):
Step 1: Nitrate <=> Nitrite. Nitrite + Acceptor + H2O <=> Nitrate + Reduced acceptor (R00798, EC 1.7.99.-). Catalysed by nitrate reductase / nitrite oxidoreductase, alpha subunit: MOC_3003; nitrate reductase / nitrite oxidoreductase, beta subunit: narH (MOC_3002); assimilatory nitrate reductase catalytic subunit: MOC_2719; nitrate reductase gamma subunit: narI (MOC_3000).
Step 2: Nitrite <=> Ammonia. Ammonia + 2 H2O + 6 Oxidized ferredoxin <=> Nitrite + 6 Reduced ferredoxin + 6 H+ (R00790, EC 1.7.7.1). Catalysed by ferredoxin-nitrite reductase: cobG (MOC_2721). Alternatively: Ammonia + 3 NAD+ + 2 H2O <=> Nitrite + 3 NADH + 3 H+ (R00787, EC 1.7.1.4). Catalysed by nitrite reductase [NAD(P)H] large subunit: MOC_2722. Alternatively: Ammonia + 3 NADP+ + 2 H2O <=> Nitrite + 3 NADPH + 3 H+ (R00789, EC 1.7.1.4). Catalysed by nitrite reductase [NAD(P)H] large subunit: MOC_2722.

Phosphate acetyltransferase-acetate kinase pathway, acetyl-CoA => acetate (module M00579, complete in this genome):
Step 1: Acetyl-CoA <=> Acetyl phosphate. Acetyl-CoA + Orthophosphate <=> CoA + Acetyl phosphate (R00230, EC 2.3.1.8). Catalysed by phosphate acetyltransferase: MOC_4628.
Step 2: Acetyl phosphate <=> Acetate. ATP + Acetate <=> ADP + Acetyl phosphate (R00315, EC 2.7.2.1). Catalysed by acetate kinase: ackA (MOC_3794).

CAM (Crassulacean acid metabolism), light (module M00169, complete in this genome):
Step 1: (S)-Malate <=> Pyruvate + CO2. (S)-Malate + NADP+ <=> Pyruvate + CO2 + NADPH + H+ (R00216, EC 1.1.1.40). Catalysed by malate dehydrogenase (oxaloacetate-decarboxylating)(NADP+): MOC_0655.
Step 2: Pyruvate <=> Phosphoenolpyruvate. ATP + Pyruvate + Orthophosphate <=> AMP + Phosphoenolpyruvate + Diphosphate (R00206, EC 2.7.9.1). Catalysed by pyruvate, orthophosphate dikinase: ppdK (MOC_3173).

Ethylmalonyl pathway (module M00373, partly present):
Step 1: Acetyl-CoA <=> Acetoacetyl-CoA. 2 Acetyl-CoA <=> CoA + Acetoacetyl-CoA (R00238, EC 2.3.1.16, 2.3.1.9). Catalysed by acetyl-CoA C-acetyltransferase: MOC_0002, MOC_0868, MOC_1279, MOC_1611, MOC_5112, MOC_5827; acetyl-CoA acyltransferase: MOC_3766.
Step 2: Acetoacetyl-CoA <=> (R)-3-Hydroxybutanoyl-CoA. (R)-3-Hydroxybutanoyl-CoA + NADP+ <=> Acetoacetyl-CoA + NADPH + H+ (R01977, EC 1.1.1.36). Catalysed by acetoacetyl-CoA reductase: MOC_5828.
Step 3: (R)-3-Hydroxybutanoyl-CoA <=> Crotonoyl-CoA. (R)-3-Hydroxybutanoyl-CoA <=> Crotonoyl-CoA + H2O (R03027, EC 4.2.1.55). Catalysed by 3-hydroxybutyryl-CoA dehydratase: MOC_5744.
Step 4: Crotonoyl-CoA <=> (2S)-Ethylmalonyl-CoA. (2S)-Ethylmalonyl-CoA + NADP+ <=> Crotonoyl-CoA + CO2 + NADPH + H+ (R09291, EC 1.3.1.85). Catalysed by crotonyl-CoA carboxylase/reductase: ccrA (MOC_1328).
Step 5: (2S)-Ethylmalonyl-CoA <=> (2R)-Ethylmalonyl-CoA (R09979, EC 5.1.99.1). Catalysed by methylmalonyl-CoA/ethylmalonyl-CoA epimerase: mce (MOC_2432).
Step 6: (2R)-Ethylmalonyl-CoA <=> (2S)-Methylsuccinyl-CoA (R09292, EC 5.4.99.63). Catalysed by ethylmalonyl-CoA mutase: MOC_1330.
Step 7: (2S)-Methylsuccinyl-CoA <=> 2-Methylfumaryl-CoA. (2S)-Methylsuccinyl-CoA + Electron-transferring flavoprotein <=> 2-Methylfumaryl-CoA + Reduced electron-transferring flavoprotein (R09293, EC 1.3.8.12). Catalysed by (2S)-methylsuccinyl-CoA dehydrogenase: MOC_5019.
Step 8: 2-Methylfumaryl-CoA <=> L-erythro-3-Methylmalyl-CoA. L-erythro-3-Methylmalyl-CoA <=> 2-Methylfumaryl-CoA + H2O (R05076, EC 4.2.1.148). Catalysed by 2-methylfumaryl-CoA hydratase: MOC_5123.
Step 9: L-erythro-3-Methylmalyl-CoA <=> Propanoyl-CoA + Glyoxylate. Propanoyl-CoA + Glyoxylate <=> L-erythro-3-Methylmalyl-CoA (R00934, EC 4.1.3.24). Catalysed by malyl-CoA/(S)-citramalyl-CoA lyase: MOC_2043, MOC_4185.
Step 10: Glyoxylate <=> L-Malyl-CoA. Reaction R00473 (MOC_2043, MOC_4185), as in step 9 of module M00346.
Step 11: L-Malyl-CoA <=> (S)-Malate. Reaction R10612. No gene is listed for this step.
Step 12: From the product of step 9: Propanoyl-CoA <=> (S)-Methylmalonyl-CoA. ATP + Propanoyl-CoA + HCO3- <=> ADP + Orthophosphate + (S)-Methylmalonyl-CoA (R01859, EC 6.4.1.3). Catalysed by propionyl-CoA carboxylase alpha subunit: MOC_3116; propionyl-CoA carboxylase beta subunit: MOC_3201.
Step 13: (S)-Methylmalonyl-CoA <=> (R)-Methylmalonyl-CoA. (R)-Methylmalonyl-CoA <=> (S)-Methylmalonyl-CoA (R02765, EC 5.1.99.1). Catalysed by methylmalonyl-CoA/ethylmalonyl-CoA epimerase: mce.
Step 14: (R)-Methylmalonyl-CoA <=> Succinyl-CoA (R00833, EC 5.4.99.2). Catalysed by methylmalonyl-CoA mutase: MOC_2138, MOC_3518.

3-Hydroxypropionate bi-cycle (module M00376, partly present):
Step 1: Acetyl-CoA <=> Malonyl-CoA. ATP + Acetyl-CoA + HCO3- <=> ADP + Orthophosphate + Malonyl-CoA (R00742, EC 6.4.1.2). Catalysed by acetyl-CoA carboxylase, biotin carboxylase subunit: accC (MOC_3072); acetyl-CoA carboxylase carboxyl transferase subunit alpha: accA (MOC_2268); acetyl-CoA carboxylase carboxyl transferase subunit beta: accD (MOC_3888); acetyl-CoA carboxylase biotin carboxyl carrier protein: accB (MOC_3071).
Step 2: Malonyl-CoA <=> 3-Oxopropanoate. Reaction R00740. No gene is listed for this step.
Step 3: 3-Oxopropanoate <=> 3-Hydroxypropanoate. Reaction R09289. No gene is listed for this step.
Step 4: 3-Hydroxypropanoate <=> 3-Hydroxypropionyl-CoA. Reaction R09286. No gene is listed for this step.
Step 5: 3-Hydroxypropionyl-CoA <=> Propenoyl-CoA. 3-Hydroxypropionyl-CoA <=> Propenoyl-CoA + H2O (R03045, EC 4.2.1.17). Catalysed by enoyl-CoA hydratase: MOC_4329; 3-hydroxyacyl-CoA dehydrogenase / enoyl-CoA hydratase / 3-hydroxybutyryl-CoA epimerase: MOC_0005.
Step 6: Propenoyl-CoA <=> Propanoyl-CoA. Propanoyl-CoA + NADP+ <=> Propenoyl-CoA + NADPH + H+ (R00919, EC 1.3.1.-). Catalysed by acrylyl-CoA reductase (NADPH): MOC_4379.
Step 7: Propanoyl-CoA <=> (S)-Methylmalonyl-CoA. Reaction R01859 (MOC_3116, MOC_3201), as in step 12 of module M00373.
Step 8: (S)-Methylmalonyl-CoA <=> (R)-Methylmalonyl-CoA. Reaction R02765 (mce), as in step 13 of module M00373.
Step 9: (R)-Methylmalonyl-CoA <=> Succinyl-CoA. Reaction R00833 (MOC_2138, MOC_3518), as in step 14 of module M00373.
Step 10: Succinyl-CoA <=> Succinate. Reaction R00406. No gene is listed for this step.
Step 11: Succinate <=> Fumarate. Quinone + Succinate <=> Hydroquinone + Fumarate (R02164, EC 1.3.5.1). Catalysed by succinate dehydrogenase flavoprotein subunit: sdhA (MOC_0615); succinate dehydrogenase iron-sulfur subunit: MOC_0616; succinate dehydrogenase cytochrome b subunit: sdhC (MOC_0613); succinate dehydrogenase membrane anchor subunit: sdhD (MOC_0614).
Step 12: Fumarate <=> (S)-Malate. (S)-Malate <=> Fumarate + H2O (R01082, EC 4.2.1.2). Catalysed by fumarate hydratase, class II: fumC (MOC_5179), MOC_5564.
Step 13: (S)-Malate <=> L-Malyl-CoA. Reaction R00406. No gene is listed for this step.
Step 14: L-Malyl-CoA <=> Acetyl-CoA + Glyoxylate. Reaction R00473 (MOC_2043, MOC_4185), as in step 9 of module M00346.
Step 15: From the product of step 6: Propanoyl-CoA <=> L-erythro-3-Methylmalyl-CoA. Reaction R00934 (MOC_2043, MOC_4185), as in step 9 of module M00373.
Step 16: L-erythro-3-Methylmalyl-CoA <=> 2-Methylfumaryl-CoA. Reaction R05076 (MOC_5123), as in step 8 of module M00373.
Step 17: 2-Methylfumaryl-CoA <=> 3-Methylfumaryl-CoA. Reaction R09283. No gene is listed for this step.
Step 18: 3-Methylfumaryl-CoA <=> (3S)-Citramalyl-CoA. 3-Methylfumaryl-CoA + H2O <=> (3S)-Citramalyl-CoA (R09282, EC 4.2.1.153). Catalysed by 3-methylfumaryl-CoA hydratase: MOC_3216.
Step 19: (3S)-Citramalyl-CoA <=> Acetyl-CoA + Pyruvate (R00237, EC 4.1.3.25). Catalysed by malyl-CoA/(S)-citramalyl-CoA lyase: MOC_2043, MOC_4185.

Reductive pentose phosphate cycle (Calvin cycle) (module M00165, partly present):
Step 1: CO2 + D-Ribulose 1,5-bisphosphate <=> 3-Phospho-D-glycerate. Reaction R00024. No gene is listed for this step.
Step 2: 3-Phospho-D-glycerate <=> 3-Phospho-D-glyceroyl phosphate. ATP + 3-Phospho-D-glycerate <=> ADP + 3-Phospho-D-glyceroyl phosphate (R01512, EC 2.7.2.3). Catalysed by phosphoglycerate kinase: MOC_0164.
Step 3: 3-Phospho-D-glyceroyl phosphate <=> D-Glyceraldehyde 3-phosphate. D-Glyceraldehyde 3-phosphate + Orthophosphate + NAD+ <=> 3-Phospho-D-glyceroyl phosphate + NADH + H+ (R01061, EC 1.2.1.12). Catalysed by glyceraldehyde 3-phosphate dehydrogenase (phosphorylating): gap (MOC_0166).
Step 4: D-Glyceraldehyde 3-phosphate <=> Glycerone phosphate (R01015, EC 5.3.1.1). Catalysed by triosephosphate isomerase (TIM): tpiA (MOC_3484).
Step 5: D-Glyceraldehyde 3-phosphate + Glycerone phosphate <=> D-Fructose 1,6-bisphosphate. D-Fructose 1,6-bisphosphate <=> Glycerone phosphate + D-Glyceraldehyde 3-phosphate (R01068, EC 4.1.2.13). Catalysed by fructose-bisphosphate aldolase, class II: fba (MOC_0162); fructose-bisphosphate aldolase, class I: MOC_1334.
Step 6: D-Fructose 1,6-bisphosphate <=> D-Fructose 6-phosphate. D-Fructose 1,6-bisphosphate + H2O <=> D-Fructose 6-phosphate + Orthophosphate (R00762, EC 3.1.3.11). Catalysed by fructose-1,6-bisphosphatase I: MOC_4080; fructose-1,6-bisphosphatase II / sedoheptulose-1,7-bisphosphatase: glpX (MOC_3285).
Step 7: D-Fructose 6-phosphate + D-Glyceraldehyde 3-phosphate <=> D-Erythrose 4-phosphate + D-Xylulose 5-phosphate. Reaction R01067 (MOC_2729, MOC_3367, MOC_3368, tkt), as in step 8 of module M00004.
Step 8: D-Erythrose 4-phosphate + Glycerone phosphate <=> Sedoheptulose 1,7-bisphosphate. Sedoheptulose 1,7-bisphosphate <=> Glycerone phosphate + D-Erythrose 4-phosphate (R01829, EC 4.1.2.13). Catalysed by fructose-bisphosphate aldolase, class II: fba; fructose-bisphosphate aldolase, class I: MOC_1334.
Step 9: From the product of step 7: D-Erythrose 4-phosphate + D-Fructose 6-phosphate <=> Sedoheptulose 7-phosphate + D-Glyceraldehyde 3-phosphate. Reaction R08575 (MOC_2731), as in step 7 of module M00004.
Step 10: From the product of step 8: Sedoheptulose 1,7-bisphosphate <=> Sedoheptulose 7-phosphate. Sedoheptulose 1,7-bisphosphate + H2O <=> Sedoheptulose 7-phosphate + Orthophosphate (R01845, EC 3.1.3.11, 3.1.3.37). Catalysed by fructose-1,6-bisphosphatase II / sedoheptulose-1,7-bisphosphatase: glpX.
Step 11: Sedoheptulose 7-phosphate + D-Glyceraldehyde 3-phosphate <=> D-Ribose 5-phosphate + D-Xylulose 5-phosphate. Reaction R01641 (MOC_2729, MOC_3367, MOC_3368, tkt), as in step 6 of module M00004.
Step 12: D-Ribose 5-phosphate <=> D-Ribulose 5-phosphate. Reaction R01056 (rpiA), as in step 5 of module M00004.
Step 13: From the product of step 11: D-Xylulose 5-phosphate <=> D-Ribulose 5-phosphate. Reaction R01529 (rpe), as in step 4 of module M00004.
Step 14: D-Ribulose 5-phosphate <=> D-Ribulose 1,5-bisphosphate. ATP + D-Ribulose 5-phosphate <=> ADP + D-Ribulose 1,5-bisphosphate (R01523, EC 2.7.1.19). Catalysed by phosphoribulokinase: MOC_4079.

Reductive citrate cycle (Arnon-Buchanan cycle) (module M00173, partly present):
Step 1: Acetyl-CoA <=> Pyruvate. Reaction R01196 or R10866. No gene is listed for this step.
Step 2: Pyruvate <=> Phosphoenolpyruvate. Reaction R00206 (ppdK), as in step 2 of module M00169.
Step 3: Phosphoenolpyruvate <=> Oxaloacetate. Reaction R00345 (MOC_4186, MOC_5819), as in step 6 of module M00346.
Step 4: Oxaloacetate <=> (S)-Malate. Reaction R00342 (mdh), as in step 7 of module M00346.
Step 5: (S)-Malate <=> Fumarate. Reaction R01082 (fumC, MOC_5564), as in step 12 of module M00376.
Step 6: Fumarate <=> Succinate. Reaction R02164 (sdhA, MOC_0616, sdhC, sdhD), as in step 11 of module M00376.
Step 7: Succinate <=> Succinyl-CoA. ATP + Succinate + CoA <=> ADP + Orthophosphate + Succinyl-CoA (R00405, EC 6.2.1.5). Catalysed by succinyl-CoA synthetase alpha subunit: MOC_1135; succinyl-CoA synthetase beta subunit: MOC_1134.
Step 8: Succinyl-CoA <=> 2-Oxoglutarate. Reaction R01197. No gene is listed for this step.
Step 9: 2-Oxoglutarate <=> Isocitrate. Isocitrate + NADP+ <=> 2-Oxoglutarate + CO2 + NADPH + H+ (R00267, EC 1.1.1.42). Catalysed by isocitrate dehydrogenase: MOC_6269.
Step 10: Isocitrate <=> cis-Aconitate. Isocitrate <=> cis-Aconitate + H2O (R01900, EC 4.2.1.3). Catalysed by aconitate hydratase: MOC_0591, acnA (MOC_4102).
Step 11: cis-Aconitate <=> Citrate. Citrate <=> cis-Aconitate + H2O (R01325, EC 4.2.1.3). Catalysed by aconitate hydratase: MOC_0591, acnA.
Step 12: Citrate <=> (3S)-Citryl-CoA. Reaction R01322. No gene is listed for this step.
Step 13: (3S)-Citryl-CoA <=> Oxaloacetate + Acetyl-CoA. Reaction R00354. No gene is listed for this step.

Methylcitrate cycle (module M00982, partly present):
Step 1: Oxaloacetate + Propanoyl-CoA <=> 2-Methylcitrate. Reaction R00931. No gene is listed for this step.
Step 2: 2-Methylcitrate <=> 2-Methyl-trans-aconitate. Reaction R11263. No gene is listed for this step.
Step 3: 2-Methyl-trans-aconitate <=> (Z)-But-2-ene-1,2,3-tricarboxylate. Reaction R11264. No gene is listed for this step.
Step 4: (Z)-But-2-ene-1,2,3-tricarboxylate <=> (2S,3R)-3-Hydroxybutane-1,2,3-tricarboxylate. (2S,3R)-3-Hydroxybutane-1,2,3-tricarboxylate <=> (Z)-But-2-ene-1,2,3-tricarboxylate + H2O (R04425, EC 4.2.1.99). Catalysed by aconitate hydratase A / 2-methylisocitrate dehydratase: acnA.
Step 5: (2S,3R)-3-Hydroxybutane-1,2,3-tricarboxylate <=> Succinate. Reaction R00409. No gene is listed for this step.
Step 6: Succinate <=> Fumarate. Reaction R02164 (sdhA, MOC_0616, sdhC, sdhD), as in step 11 of module M00376.
Step 7: Fumarate <=> (S)-Malate. Reaction R01082 (fumC, MOC_5564), as in step 12 of module M00376.
Step 8: (S)-Malate <=> Oxaloacetate. Reaction R00342 (mdh), as in step 7 of module M00346. Alternatively: (S)-Malate + Quinone <=> Oxaloacetate + Hydroquinone (R00361, EC 1.1.5.4). Catalysed by malate dehydrogenase (quinone): mqo (MOC_0336), MOC_5561.

Dimethylsulfoniopropionate (DMSP) degradation, demethylation pathway, DMSP => methanethiol (module M00990, partly present):
Step 1: S,S-Dimethyl-beta-propiothetin <=> 3-(Methylthio)propanoate. Reaction R10333. No gene is listed for this step.
Step 2: 3-(Methylthio)propanoate <=> 3-(Methylthio)propanoyl-CoA. ATP + 3-(Methylthio)propanoate + CoA <=> AMP + Diphosphate + 3-(Methylthio)propanoyl-CoA (R10820, EC 6.2.1.44). Catalysed by 3-(methylthio)propionyl---CoA ligase: MOC_0064, MOC_1880.
Step 3: 3-(Methylthio)propanoyl-CoA <=> 3-(Methylthio)acryloyl-CoA. 3-(Methylthio)propanoyl-CoA + Acceptor <=> 3-(Methylthio)acryloyl-CoA + Reduced acceptor (R11130, EC 1.3.99.41). Catalysed by 3-(methylsulfanyl)propanoyl-CoA dehydrogenase: MOC_3768, MOC_4374, MOC_6262.
Step 4: 3-(Methylthio)acryloyl-CoA <=> Methanethiol + Acetaldehyde. Reaction R10936. No gene is listed for this step.

Further reactions:
- Crotonoyl-CoA <=> (S)-3-Hydroxybutanoyl-CoA. (S)-3-Hydroxybutanoyl-CoA <=> Crotonoyl-CoA + H2O (R03026, EC 4.2.1.17). Catalysed by enoyl-CoA hydratase: MOC_4329; 3-hydroxyacyl-CoA dehydrogenase / enoyl-CoA hydratase / 3-hydroxybutyryl-CoA epimerase: MOC_0005.
- (S)-3-Hydroxybutanoyl-CoA <=> Acetoacetyl-CoA. (S)-3-Hydroxybutanoyl-CoA + NAD+ <=> Acetoacetyl-CoA + NADH + H+ (R01975, EC 1.1.1.35). Catalysed by 3-hydroxyacyl-CoA dehydrogenase / enoyl-CoA hydratase / 3-hydroxybutyryl-CoA epimerase: MOC_0005; 3-hydroxyacyl-CoA dehydrogenase: MOC_1277, MOC_3767.
- Oxaloacetate + Acetyl-CoA <=> Citrate. Citrate + CoA <=> Acetyl-CoA + H2O + Oxaloacetate (R00351, EC 2.3.3.1). Catalysed by citrate synthase: gltA (MOC_2415).
- Isocitrate <=> Oxalosuccinate. Isocitrate + NADP+ <=> Oxalosuccinate + NADPH + H+ (R01899, EC 1.1.1.42). Catalysed by isocitrate dehydrogenase: MOC_6269.
- Oxalosuccinate <=> 2-Oxoglutarate. Oxalosuccinate <=> 2-Oxoglutarate + CO2 (R00268, EC 1.1.1.42). Catalysed by isocitrate dehydrogenase: MOC_6269.
- 2-Oxoglutarate <=> L-Glutamate. L-Glutamate + NADP+ + H2O <=> 2-Oxoglutarate + Ammonia + NADPH + H+ (R00248, EC 1.4.1.13). Catalysed by glutamate synthase (NADPH) large chain: MOC_0035; glutamate synthase (NADPH) small chain: MOC_0036.
- 5-Oxopentanoate <=> Glutarate. 5-Oxopentanoate + NAD+ + H2O <=> Glutarate + NADH + H+ (R02401, EC 1.2.1.20). Catalysed by succinate-semialdehyde dehydrogenase / glutarate-semialdehyde dehydrogenase: MOC_2839, MOC_6112.
- Glutaryl-CoA <=> Crotonoyl-CoA. Glutaryl-CoA + Electron-transferring flavoprotein <=> Crotonoyl-CoA + Reduced electron-transferring flavoprotein + CO2 (R02488, EC 1.3.8.6). Catalysed by glutaryl-CoA dehydrogenase: MOC_5802.
- (R)-2-Hydroxyglutarate <=> 2-Oxoglutarate (R13036, EC 1.1.-.-). Catalysed by (R)-2-hydroxyglutarate dehydrogenase: MOC_4092.
- trans-Cinnamate <=> cis-3-(3-Carboxyethenyl)-3,5-cyclohexadiene-1,2-diol. trans-Cinnamate + Oxygen + NADH + H+ <=> cis-3-(3-Carboxyethenyl)-3,5-cyclohexadiene-1,2-diol + NAD+ (R06783, EC 1.14.12.19). Catalysed by 3-phenylpropionate/trans-cinnamate dioxygenase ferredoxin reductase component: MOC_2232, MOC_4083; 3-phenylpropionate/trans-cinnamate dioxygenase ferredoxin component: MOC_3741.
- trans-3-Hydroxycinnamate <=> trans-2,3-Dihydroxycinnamate. trans-3-Hydroxycinnamate + Oxygen + NADH + H+ <=> trans-2,3-Dihydroxycinnamate + H2O + NAD+ (R06787, EC 1.14.13.127). Catalysed by 3-(3-hydroxy-phenyl)propionate hydroxylase: MOC_3589.
- 5-Carboxy-2-pentenoyl-CoA <=> (3S)-3-Hydroxyadipyl-CoA. 5-Carboxy-2-pentenoyl-CoA + H2O <=> (3S)-3-Hydroxyadipyl-CoA (R06942, EC 4.2.1.17). Catalysed by enoyl-CoA hydratase: MOC_4329; 3-hydroxyacyl-CoA dehydrogenase / enoyl-CoA hydratase / 3-hydroxybutyryl-CoA epimerase: MOC_0005.
- (3S)-3-Hydroxyadipyl-CoA <=> 3-Oxoadipyl-CoA. (3S)-3-Hydroxyadipyl-CoA + NAD+ <=> 3-Oxoadipyl-CoA + NADH + H+ (R06941, EC 1.1.1.157, 1.1.1.35). Catalysed by 3-hydroxybutyryl-CoA dehydrogenase: MOC_2347, MOC_3331; 3-hydroxyacyl-CoA dehydrogenase / enoyl-CoA hydratase / 3-hydroxybutyryl-CoA epimerase: MOC_0005.
- 3-Oxoadipyl-CoA <=> Succinyl-CoA. Succinyl-CoA + Acetyl-CoA <=> CoA + 3-Oxoadipyl-CoA (R00829, EC 2.3.1.16). Catalysed by acetyl-CoA acyltransferase: MOC_3766.
- CO2 <=> Formylmethanofuran. Formylmethanofuran + 2 Oxidized ferredoxin + H2O <=> Methanofuran + 2 Reduced ferredoxin + CO2 + 2 H+ (R03015, EC 1.2.7.12). Catalysed by formylmethanofuran dehydrogenase subunit A: MOC_0680; formylmethanofuran dehydrogenase subunit B: MOC_0681; formylmethanofuran dehydrogenase subunit C: MOC_0678.
- Formylmethanofuran <=> 5-Formyl-5,6,7,8-tetrahydromethanopterin. Formylmethanofuran + 5,6,7,8-Tetrahydromethanopterin <=> Methanofuran + 5-Formyl-5,6,7,8-tetrahydromethanopterin (R03390, EC 2.3.1.101). Catalysed by formylmethanofuran--tetrahydromethanopterin N-formyltransferase: fhcD (MOC_0679).
- 5-Formyl-5,6,7,8-tetrahydromethanopterin <=> 5,10-Methenyltetrahydromethanopterin. 5,10-Methenyltetrahydromethanopterin + H2O <=> 5-Formyl-5,6,7,8-tetrahydromethanopterin + H+ (R03464, EC 3.5.4.27). Catalysed by methenyltetrahydromethanopterin cyclohydrolase: mch (MOC_0685).
- Acetate <=> Acetyl-CoA. ATP + Acetate + CoA <=> AMP + Diphosphate + Acetyl-CoA (R00235, EC 6.2.1.1). Catalysed by acetyl-CoA synthetase: MOC_4328, acsA (MOC_6181).
- Formate + Tetrahydrofolate <=> 10-Formyltetrahydrofolate. Tetrahydrofolate + Formate + ATP <=> ADP + Orthophosphate + 10-Formyltetrahydrofolate (R00943, EC 6.3.4.3). Catalysed by formate--tetrahydrofolate ligase: MOC_4774.
- 5,10-Methenyltetrahydrofolate <=> 5,10-Methylenetetrahydrofolate. 5,10-Methylenetetrahydrofolate + NADP+ <=> 5,10-Methenyltetrahydrofolate + NADPH (R01220, EC 1.5.1.5). Catalysed by methylenetetrahydrofolate/methylenetetrahydromethanopterin dehydrogenase (NADP+): MOC_4192.
- 5,10-Methylenetetrahydrofolate <=> 5-Methyltetrahydrofolate. 5-Methyltetrahydrofolate + NAD+ <=> 5,10-Methylenetetrahydrofolate + NADH + H+ (R07168, EC 1.5.1.54). Catalysed by methylenetetrahydrofolate reductase (NADH): metF (MOC_2525).
- Maleic acid <=> Fumarate (R01087, EC 5.2.1.1). Catalysed by maleate isomerase: MOC_1470.
- (2R)-3-Sulfolactate <=> 3-Sulfopyruvate. (2R)-3-Sulfolactate + NAD+ <=> 3-Sulfopyruvate + NADH + H+ (R07136, EC 1.1.1.37). Catalysed by malate dehydrogenase: mdh.
- L-Aspartate <=> 4-Phospho-L-aspartate. ATP + L-Aspartate <=> ADP + 4-Phospho-L-aspartate (R00480, EC 2.7.2.4). Catalysed by aspartate kinase: MOC_0138.
- 4-Phospho-L-aspartate <=> L-Aspartate 4-semialdehyde. L-Aspartate 4-semialdehyde + Orthophosphate + NADP+ <=> 4-Phospho-L-aspartate + NADPH + H+ (R02291, EC 1.2.1.11). Catalysed by aspartate-semialdehyde dehydrogenase: asd (MOC_0124).
- 2-Dehydro-3-deoxy-D-gluconate <=> 2-Dehydro-3-deoxy-6-phospho-D-gluconate. ATP + 2-Dehydro-3-deoxy-D-gluconate <=> ADP + 2-Dehydro-3-deoxy-6-phospho-D-gluconate (R01541, EC 2.7.1.45). Catalysed by 2-dehydro-3-deoxygluconokinase: MOC_2057.
- 3-Oxopropanoate <=> Acetyl-CoA. 3-Oxopropanoate + CoA + NAD+ <=> Acetyl-CoA + CO2 + NADH + H+ (R00705, EC 1.2.1.18, 1.2.1.27). Catalysed by malonate-semialdehyde dehydrogenase (acetylating) / methylmalonate-semialdehyde dehydrogenase: mmsA (MOC_4333).
- 3-Oxopropanoate <=> Acetyl-CoA. 3-Oxopropanoate + CoA + NADP+ <=> Acetyl-CoA + CO2 + NADPH + H+ (R00706, EC 1.2.1.18). Catalysed by malonate-semialdehyde dehydrogenase (acetylating) / methylmalonate-semialdehyde dehydrogenase: mmsA.
- Oxaloacetate <=> Phosphoenolpyruvate. ATP + Oxaloacetate <=> ADP + Phosphoenolpyruvate + CO2 (R00341, EC 4.1.1.49). Catalysed by phosphoenolpyruvate carboxykinase (ATP): pckA (MOC_3527).
- 2-Oxo-2,3-dihydrofuran-5-acetate <=> 3-Oxoadipate. 2-Oxo-2,3-dihydrofuran-5-acetate + H2O <=> 3-Oxoadipate (R02991, EC 3.1.1.24). Catalysed by 3-oxoadipate enol-lactonase: pcaD (MOC_4132).
- Nitrate <=> Nitrite. Nitrate + Hydroquinone <=> Nitrite + Quinone + H2O (R09497, EC 1.7.5.1). Catalysed by nitrate reductase / nitrite oxidoreductase, alpha subunit: MOC_3003; nitrate reductase / nitrite oxidoreductase, beta subunit: narH; nitrate reductase gamma subunit: narI.
- Methanol <=> Formaldehyde. Methanol + 2 Ferricytochrome cL <=> Formaldehyde + 2 Ferrocytochrome cL + 2 H+ (R01146, EC 1.1.2.10, 1.1.2.7). Catalysed by methanol dehydrogenase (cytochrome c) subunit 1: mxaF (MOC_4862); methanol dehydrogenase (cytochrome c) subunit 2: MOC_4859; lanthanide-dependent methanol dehydrogenase: MOC_0664, MOC_2340.
- Thiosulfate <=> Sulfate. Thiosulfate + 5 H2O + 8 Ferricytochrome c <=> 2 Sulfate + 8 Ferrocytochrome c + 10 H+ (R10151). Catalysed by sulfur-oxidizing protein SoxY: soxZ (MOC_2375).
- Acetaldehyde <=> Acetate. Acetaldehyde + NAD+ + H2O <=> Acetate + NADH + H+ (R00710, EC 1.2.1.3). Catalysed by aldehyde dehydrogenase (NAD+): MOC_5534.
- Acetaldehyde <=> Acetate. Acetaldehyde + NADP+ + H2O <=> Acetate + NADPH + H+ (R00711, EC 1.2.1.-). Catalysed by aldehyde dehydrogenase: MOC_0153.
- Glycolate <=> Glyoxylate. Glycolate + NADP+ <=> Glyoxylate + NADPH + H+ (R00465, EC 1.1.1.79). Catalysed by glyoxylate/hydroxypyruvate reductase: MOC_6075.
- Glycolate <=> Glyoxylate. Glycolate + Oxygen <=> Glyoxylate + Hydrogen peroxide (R00475, EC 1.1.3.15). Catalysed by glycolate dehydrogenase FAD-linked subunit: MOC_4989; glycolate dehydrogenase FAD-binding subunit: MOC_5338; glycolate dehydrogenase iron-sulfur subunit: glcF (MOC_5337).
- Glycolate <=> Glyoxylate. Glycolate + Acceptor <=> Glyoxylate + Reduced acceptor (R00476, EC 1.1.99.14). Catalysed by glycolate dehydrogenase FAD-linked subunit: MOC_4989; glycolate dehydrogenase FAD-binding subunit: MOC_5338; glycolate dehydrogenase iron-sulfur subunit: glcF.
- Glycolate <=> Glyoxylate. Glycolate + NAD+ <=> Glyoxylate + NADH + H+ (R00717, EC 1.1.1.26, 1.1.1.29). Catalysed by glyoxylate reductase: MOC_3055; glycerate dehydrogenase: MOC_4193.
- (S)-Malate <=> Glyoxylate. (S)-Malate + CoA <=> Acetyl-CoA + H2O + Glyoxylate (R00472, EC 2.3.3.9). Catalysed by malate synthase: glcB (MOC_2114).
- Pyruvate <=> Phosphoenolpyruvate. ATP + Pyruvate <=> ADP + Phosphoenolpyruvate (R00200, EC 2.7.1.40). Catalysed by pyruvate kinase: MOC_0131, pyk (MOC_3863).
- Pyruvate <=> Acetyl-CoA. Pyruvate + CoA + NAD+ <=> Acetyl-CoA + CO2 + NADH + H+ (R00209, EC 1.2.1.104). Catalysed by pyruvate dehydrogenase E1 component subunit alpha: pdhA (MOC_1205); pyruvate dehydrogenase E1 component subunit beta: MOC_1206; pyruvate dehydrogenase E1 component: aceE (MOC_6195); dihydrolipoyl dehydrogenase: MOC_1140, lpdA (MOC_1210), MOC_4250, MOC_6193; pyruvate dehydrogenase E2 component (dihydrolipoyllysine-residue acetyltransferase): MOC_1209, MOC_6194.
- Pyruvate + Succinate semialdehyde <=> 2,4-Dihydroxyhept-2-enedioate. Succinate semialdehyde + Pyruvate <=> 2,4-Dihydroxyhept-2-enedioate (R01647, EC 4.1.2.52). Catalysed by 4-hydroxy-2-oxoheptanedioate aldolase: MOC_0929, MOC_2175.
- Succinate semialdehyde <=> Succinate. Succinate semialdehyde + NAD+ + H2O <=> Succinate + NADH + H+ (R00713, EC 1.2.1.16). Catalysed by succinate-semialdehyde dehydrogenase / glutarate-semialdehyde dehydrogenase: MOC_2839, MOC_6112.
- Succinate semialdehyde <=> Succinate. Succinate semialdehyde + NADP+ + H2O <=> Succinate + NADPH + H+ (R00714, EC 1.2.1.16, 1.2.1.79). Catalysed by succinate-semialdehyde dehydrogenase / glutarate-semialdehyde dehydrogenase: MOC_2839, MOC_6112.
- (S)-3-Hydroxybutanoyl-CoA <=> Acetoacetyl-CoA. (S)-3-Hydroxybutanoyl-CoA + NADP+ <=> Acetoacetyl-CoA + NADPH + H+ (R01976, EC 1.1.1.157). Catalysed by 3-hydroxybutyryl-CoA dehydrogenase: MOC_2347, MOC_3331.
- L-Glutamate <=> L-Glutamine. 2 L-Glutamate + NADP+ <=> L-Glutamine + 2-Oxoglutarate + NADPH + H+ (R00114, EC 1.4.1.13). Catalysed by glutamate synthase (NADPH) large chain: MOC_0035; glutamate synthase (NADPH) small chain: MOC_0036.
- L-Glutamate <=> 2-Oxoglutarate. L-Glutamate + NAD+ + H2O <=> 2-Oxoglutarate + Ammonia + NADH + H+ (R00243, EC 1.4.1.2). Catalysed by glutamate dehydrogenase: MOC_0077.
- 2-Oxoglutarate <=> Succinyl-CoA. 2-Oxoglutarate + CoA + NAD+ <=> Succinyl-CoA + CO2 + NADH + H+ (R08549, EC 1.2.1.105). Catalysed by 2-oxoglutarate dehydrogenase E1 component: sucA (MOC_1136); dihydrolipoyl dehydrogenase: MOC_1140, lpdA, MOC_4250, MOC_6193; 2-oxoglutarate dehydrogenase E2 component (dihydrolipoamide succinyltransferase): sucB (MOC_1138).
- 4-Aminobutanoate <=> Succinate semialdehyde. 4-Aminobutanoate + Pyruvate <=> Succinate semialdehyde + L-Alanine (R10178, EC 2.6.1.96). Catalysed by 4-aminobutyrate---pyruvate transaminase: MOC_1061.
- L-Glutamate <=> L-Glutamyl-tRNA(Glu). tRNA(Glu) + L-Glutamate + ATP <=> L-Glutamyl-tRNA(Glu) + Diphosphate + AMP (R05578, EC 6.1.1.17). Catalysed by glutamyl-tRNA synthetase: MOC_2413, gltX (MOC_6146).
- (S)-4-Amino-5-oxopentanoate <=> 5-Aminolevulinate. 5-Aminolevulinate <=> (S)-4-Amino-5-oxopentanoate (R02272, EC 5.4.3.8). Catalysed by glutamate-1-semialdehyde 2,1-aminomutase: MOC_0329.
- 5-Aminolevulinate <=> Porphobilinogen. 2 5-Aminolevulinate <=> Porphobilinogen + 2 H2O (R00036, EC 4.2.1.24). Catalysed by porphobilinogen synthase: MOC_6215.
- Porphobilinogen <=> Hydroxymethylbilane. 4 Porphobilinogen + H2O <=> Hydroxymethylbilane + 4 Ammonia (R00084, EC 2.5.1.61). Catalysed by hydroxymethylbilane synthase: hemC (MOC_3205).
- Hydroxymethylbilane <=> Uroporphyrinogen III. Hydroxymethylbilane <=> Uroporphyrinogen III + H2O (R03165, EC 4.2.1.75). Catalysed by uroporphyrinogen-III synthase: MOC_2458.
